D-arabinose degradation V in Blautia producta
Subsystem of YL58 (AGStecher/OMM12-Resource), a genome-scale metabolic model of Blautia producta. It holds 27 reactions and 7 genes.

1. Glycerol:NAD+ oxidoreductase (rxn00763_c0), EC 1.1.1.1
   NAD + Glycerol <=> H+ + NADH + D-Glyceraldehyde  (cytosol)
   Genes: QQQ91657_1 or QQQ92809_1 or QQQ93958_1

2. Glycerol:NADP+ oxidoreductase (rxn00765_c0), EC 1.1.1.2
   NADP + Glycerol <=> H+ + NADPH + D-Glyceraldehyde  (cytosol)
   Genes: QQQ92433_1 or QQQ92809_1 or QQQ93772_1 or QQQ94004_1

3. Xylitol:NADP+ oxidoreductase (rxn01043_c0), EC 1.1.1.21, 1.1.1.139
   NADP + Xylitol <=> H+ + NADPH + Xylose  (cytosol)
   Genes: QQQ92809_1

4. ATP:D-ribulose 5-phosphotransferase (rxn01114_c0), EC 2.7.1.16
   ATP + D-Ribulose => H+ + ADP + D-Ribulose5-phosphate  (cytosol)
   Genes: QQQ94126_1

5. L-Arabitol:NAD+ 1-oxidoreductase (rxn01290_c0), EC 1.1.1.21, 1.1.1.139
   NAD + L-Lyxitol <=> H+ + NADH + L-Arabinose  (cytosol)
   Genes: QQQ92809_1

6. L-Arabitol:NADP+ 1-oxidoreductase (rxn01291_c0), EC 1.1.1.21, 1.1.1.139
   NADP + L-Lyxitol <=> H+ + NADPH + L-Arabinose  (cytosol)
   Genes: QQQ92809_1

7. D-Glucitol:NADP+ 1-oxidoreductase (rxn01310_c0), EC 1.1.1.21, 1.1.1.139
   NADP + Sorbitol <=> H+ + D-Glucose + NADPH  (cytosol)
   Genes: QQQ92809_1

8. Propane-1,2-diol:NAD+ 1-oxidoreductase (rxn01879_c0), EC 1.1.1.21, 1.1.1.139
   NADP + 1,2-Propanediol <=> H+ + NADPH + Lactaldehyde  (cytosol)
   Genes: QQQ92809_1

9. Lactaldehyde:NAD+ 1-oxidoreductase (rxn01835_c0), EC 1.1.1.21, 1.1.1.139
   NAD + Lactaldehyde <=> H+ + NADH + 2-Oxopropanal  (cytosol)
   Genes: QQQ92809_1

10. (R)-Lactaldehyde:NAD+ oxidoreductase (rxn01831_c0), EC 1.1.1.78
   NAD + D-Lactaldehyde <=> H+ + NADH + 2-Oxopropanal  (cytosol)
   Genes: QQQ92809_1

11. Lactaldehyde:NAD+ 1-oxidoreductase (rxn15341_c0), EC 1.1.1.21, 1.1.1.139
   NAD + L-Lactaldehyde <=> H+ + NADH + 2-Oxopropanal  (cytosol)
   Genes: QQQ92809_1

12. Alditol:NAD+ 1-oxidoreductase (rxn06252_c0), EC 1.1.1.21, 1.1.1.139
   NAD + Alditol <=> H+ + NADH + Aldose  (cytosol)
   Genes: QQQ92809_1

13. Alditol:NADP+ 1-oxidoreductase (rxn06253_c0), EC 1.1.1.21, 1.1.1.139
   NADP + Alditol <=> H+ + NADPH + Aldose  (cytosol)
   Genes: QQQ92809_1

14. galactitol:NAD+ 1-oxidoreductase (rxn11551_c0), EC 1.1.1.21, 1.1.1.139
   H+ + NADH + Galactose <=> NAD + Dulcose  (cytosol)
   Genes: QQQ92809_1

15. galactitol:NADP+ 1-oxidoreductase (rxn11552_c0), EC 1.1.1.21, 1.1.1.139
   H+ + NADPH + Galactose <=> NADP + Dulcose  (cytosol)
   Genes: QQQ92809_1

16. galactitol:NAD+ 1-oxidoreductase (rxn15122_c0), EC 1.1.1.21, 1.1.1.139
   H+ + NADH + beta D-Galactose <=> NAD + Dulcose  (cytosol)
   Genes: QQQ92809_1

17. galactitol:NAD+ 1-oxidoreductase (rxn15123_c0), EC 1.1.1.21, 1.1.1.139
   H+ + NADH + alpha-D-Galactose <=> NAD + Dulcose  (cytosol)
   Genes: QQQ92809_1

18. galactitol:NADP+ 1-oxidoreductase (rxn15126_c0), EC 1.1.1.21, 1.1.1.139
   H+ + NADPH + beta D-Galactose <=> NADP + Dulcose  (cytosol)
   Genes: QQQ92809_1

19. galactitol:NADP+ 1-oxidoreductase (rxn15127_c0), EC 1.1.1.21, 1.1.1.139
   H+ + NADPH + alpha-D-Galactose <=> NADP + Dulcose  (cytosol)
   Genes: QQQ92809_1

20. xylitol:NADP+ oxidoreductase (rxn15189_c0), EC 1.1.1.21, 1.1.1.139
   NADP + Xylitol <=> H+ + NADPH + alpha-D-Xylose  (cytosol)
   Genes: QQQ92809_1

21. xylitol:NADP+ oxidoreductase (rxn15190_c0), EC 1.1.1.21, 1.1.1.139
   NADP + Xylitol <=> H+ + NADPH + beta-D-Xylose  (cytosol)
   Genes: QQQ92809_1

22. L-Arabitol:NAD+ 1-oxidoreductase (rxn15238_c0), EC 1.1.1.21, 1.1.1.139
   NAD + L-Lyxitol <=> H+ + NADH + beta-L-Arabinose  (cytosol)
   Genes: QQQ92809_1

23. L-Arabitol:NADP+ 1-oxidoreductase (rxn15240_c0), EC 1.1.1.21, 1.1.1.139
   NADP + L-Lyxitol <=> H+ + NADPH + beta-L-Arabinose  (cytosol)
   Genes: QQQ92809_1

24. L-Arabitol:NAD+ 1-oxidoreductase (rxn15239_c0), EC 1.1.1.21, 1.1.1.139
   NAD + L-Lyxitol <=> H+ + NADH + alpha-L-Arabinose  (cytosol)
   Genes: QQQ92809_1

25. L-Arabitol:NADP+ 1-oxidoreductase (rxn15241_c0), EC 1.1.1.21, 1.1.1.139
   NADP + L-Lyxitol <=> H+ + NADPH + alpha-L-Arabinose  (cytosol)
   Genes: QQQ92809_1

26. Propane-1,2-diol:NAD+ 1-oxidoreductase (rxn15345_c0), EC 1.1.1.21, 1.1.1.139
   NADP + (2S)-propane-1,2-diol <=> H+ + NADPH + L-Lactaldehyde  (cytosol)
   Genes: QQQ92809_1

27. Propane-1,2-diol:NAD+ 1-oxidoreductase (rxn15346_c0), EC 1.1.1.21, 1.1.1.139
   NADP + (R)-1,2-Propanediol <=> H+ + NADPH + D-Lactaldehyde  (cytosol)
   Genes: QQQ92809_1